Transport, Inner Membrane in an organism or community that the file does not name
Subsystem of YT_bin_37_pep (JianfengLiu1/Biohydrogen_GEMs_iMeta), a genome-scale metabolic model of an organism or community that the file does not name. It holds 36 reactions and 41 genes.
The model file names no subsystems; reactions are grouped by the subsystem or pathway that their identifiers have in BiGG, VMH, KEGG or MetaCyc, so a group may be only a fragment of its pathway.

1. Acetaldehyde reversible transport (periplasm) (ACALDtpp)
   Acetaldehyde [periplasm] <=> Acetaldehyde [cytosol]
   Genes: none (spontaneous)

2. D-alanyl-D-alanine (DalaDala) transport via ABC system (periplasm) (ALAALAabcpp)
   D-Alanyl-D-alanine [periplasm] + ATP [cytosol] + H2O [cytosol] => ADP [cytosol] + D-Alanyl-D-alanine [cytosol] + H+ [cytosol] + Phosphate [cytosol]
   Genes: YT_bin_37_GM000136 or YT_bin_37_GM000343 or (YT_bin_37_GM000136 and YT_bin_37_GM000761) or (YT_bin_37_GM000136 and YT_bin_37_GM000837)

3. L-alanine transport via ABC system (periplasm) (ALAabcpp)
   L-Alanine [periplasm] + ATP [cytosol] + H2O [cytosol] => ADP [cytosol] + L-Alanine [cytosol] + H+ [cytosol] + Phosphate [cytosol]
   Genes: YT_bin_37_GM001541 or (YT_bin_37_GM000285 and YT_bin_37_GM000286) or (YT_bin_37_GM000285 and YT_bin_37_GM000286 and YT_bin_37_GM000434) or (YT_bin_37_GM000156 and YT_bin_37_GM000285 and YT_bin_37_GM000286 and YT_bin_37_GM000434)

4. L-alanine transport in via sodium symport (periplasm) (ALAt4pp)
   L-Alanine [periplasm] + Sodium [periplasm] => L-Alanine [cytosol] + Sodium [cytosol]

5. L-Cysteinylglycine (Cys-Gly) transport via ABC system (periplasm) (CGLYabcpp)
   ATP [cytosol] + Cys Gly [periplasm] + H2O [cytosol] => ADP [cytosol] + Cys Gly [cytosol] + H+ [cytosol] + Phosphate [cytosol]
   Genes: YT_bin_37_GM000136 or YT_bin_37_GM000343 or (YT_bin_37_GM000136 and YT_bin_37_GM000761) or (YT_bin_37_GM000136 and YT_bin_37_GM000837)

6. Choline transport via ABC system (periplasm) (CHLabcpp)
   ATP [cytosol] + Choline [periplasm] + H2O [cytosol] => ADP [cytosol] + Choline [cytosol] + H+ [cytosol] + Phosphate [cytosol]
   Genes: YT_bin_37_GM000490 or (YT_bin_37_GM000490 and YT_bin_37_GM000491) or (YT_bin_37_GM000490 and YT_bin_37_GM000491 and YT_bin_37_GM000492)

7. CO2 transporter via diffusion (periplasm) (CO2tpp)
   CO2 [periplasm] <=> CO2 [cytosol]
   Genes: none (spontaneous)

8. Co transport via diffusion (periplasm to cytosol) (Cotpp)
   Carbon monoxide [periplasm] <=> Carbon monoxide [cytosol]
   Genes: none (spontaneous)

9. D-alanine transport via ABC peptide transporter (DALAabcpp)
   D-Alanine [periplasm] + ATP [cytosol] + H2O [cytosol] => ADP [cytosol] + D-Alanine [cytosol] + H+ [cytosol] + Phosphate [cytosol]
   Genes: YT_bin_37_GM000285 and YT_bin_37_GM000542 and YT_bin_37_GM001541 and YT_bin_37_GM001542

10. M-diaminopimelic acid ABC transport (periplasm) (DAPabcpp)
   Meso-2,6-Diaminoheptanedioate [periplasm] + ATP [cytosol] + H2O [cytosol] => Meso-2,6-Diaminoheptanedioate [cytosol] + ADP [cytosol] + H+ [cytosol] + Phosphate [cytosol]
   Genes: YT_bin_37_GM001438

11. FAD transporter, periplasm (FADt)
   FAD [cytosol] => FAD [periplasm]
   Genes: YT_bin_37_GM000674

12. Sn-glycerol-3-phosphocholine transport via ABC system (periplasm) (G3PCabcpp)
   ATP [cytosol] + Sn-Glycero-3-phosphocholine [periplasm] + H2O [cytosol] => ADP [cytosol] + Sn-Glycero-3-phosphocholine [cytosol] + H+ [cytosol] + Phosphate [cytosol]
   Genes: YT_bin_37_GM001460 or (YT_bin_37_GM001324 and YT_bin_37_GM001460)

13. Sn-glycerol-3-phosphoethanolamine transport via ABC system (periplasm) (G3PEabcpp)
   ATP [cytosol] + Sn-Glycero-3-phosphoethanolamine [periplasm] + H2O [cytosol] => ADP [cytosol] + Sn-Glycero-3-phosphoethanolamine [cytosol] + H+ [cytosol] + Phosphate [cytosol]
   Genes: YT_bin_37_GM001460 or (YT_bin_37_GM001324 and YT_bin_37_GM001460)

14. Sn-glycerol-3-phosphoglycerol transport via ABC system (periplasm) (G3PGabcpp)
   ATP [cytosol] + Glycerophosphoglycerol [periplasm] + H2O [cytosol] => ADP [cytosol] + Glycerophosphoglycerol [cytosol] + H+ [cytosol] + Phosphate [cytosol]
   Genes: YT_bin_37_GM001460 or (YT_bin_37_GM001324 and YT_bin_37_GM001460)

15. Sn-glycerol-3-phosphoethanolamine transport via ABC system (periplasm) (G3PIabcpp)
   ATP [cytosol] + Sn-Glycero-3-phospho-1-inositol [periplasm] + H2O [cytosol] => ADP [cytosol] + Sn-Glycero-3-phospho-1-inositol [cytosol] + H+ [cytosol] + Phosphate [cytosol]
   Genes: YT_bin_37_GM001460 or (YT_bin_37_GM001324 and YT_bin_37_GM001460)

16. Sn-glycerol-3-phosphoserine transport via ABC system (periplasm) (G3PSabcpp)
   ATP [cytosol] + Glycerophosphoserine [periplasm] + H2O [cytosol] => ADP [cytosol] + Glycerophosphoserine [cytosol] + H+ [cytosol] + Phosphate [cytosol]
   Genes: YT_bin_37_GM001460 or (YT_bin_37_GM001324 and YT_bin_37_GM001460)

17. D-galactose transport via ABC system (periplasm) (GALabcpp), EC 3.6.3.17
   ATP [cytosol] + D-Galactose [periplasm] + H2O [cytosol] => ADP [cytosol] + D-Galactose [cytosol] + H+ [cytosol] + Phosphate [cytosol]
   Genes: YT_bin_37_GM000186 or (YT_bin_37_GM000745 and YT_bin_37_GM000747) or (YT_bin_37_GM000745 and YT_bin_37_GM000746 and YT_bin_37_GM000747)

18. D-glucose transport via ABC system (periplasm) (GLCabcpp), EC 3.6.3.17
   ATP [cytosol] + D-Glucose [periplasm] + H2O [cytosol] => ADP [cytosol] + D-Glucose [cytosol] + H+ [cytosol] + Phosphate [cytosol]
   Genes: YT_bin_37_GM001324 or (YT_bin_37_GM000745 and YT_bin_37_GM000747) or (YT_bin_37_GM000745 and YT_bin_37_GM000746 and YT_bin_37_GM000747)

19. L-glutamate transport via ABC system (periplasm) (GLUabcpp), EC 3.6.3.21
   ATP [cytosol] + L-Glutamate [periplasm] + H2O [cytosol] => ADP [cytosol] + L-Glutamate [cytosol] + H+ [cytosol] + Phosphate [cytosol]
   Genes: YT_bin_37_GM000336 or YT_bin_37_GM000560 or YT_bin_37_GM001440

20. Sn-Glycerol 2-phosphate transport via ABC system (periplasm) (GLYC2Pabcpp)
   ATP [cytosol] + Glycerol 2-phosphate [periplasm] + H2O [cytosol] => ADP [cytosol] + Glycerol 2-phosphate [cytosol] + H+ [cytosol] + Phosphate [cytosol]
   Genes: YT_bin_37_GM001460

21. Sn-Glycerol 3-phosphate transport via ABC system (periplasm) (GLYC3Pabcpp), EC 3.6.3.20
   ATP [cytosol] + Glycerol 3-phosphate [periplasm] + H2O [cytosol] => ADP [cytosol] + Glycerol 3-phosphate [cytosol] + H+ [cytosol] + Phosphate [cytosol]
   Genes: YT_bin_37_GM001460 or (YT_bin_37_GM001324 and YT_bin_37_GM001460)

22. Lactose transport via proton aniport (periplasm) (LCTSt3ipp)
   H+ [periplasm] + Lactose [cytosol] => H+ [cytosol] + Lactose [periplasm]

23. Methanol reversible transport via diffusion (periplasm) (MEOHtrpp)
   Methanol [periplasm] <=> Methanol [cytosol]
   Genes: none (spontaneous)

24. Inorganic diphosphatase (one proton translocation) (periplasm) (PPA_1pp), EC 3.6.1.1
   H2O [cytosol] + Diphosphate [cytosol] => H+ [periplasm] + 2 Phosphate [cytosol]
   Genes: YT_bin_37_GM000760

25. Putrescine transport via ABC system (periplasm) (PTRCabcpp), EC 3.6.3.31
   ATP [cytosol] + H2O [cytosol] + Putrescine [periplasm] => ADP [cytosol] + H+ [cytosol] + Phosphate [cytosol] + Putrescine [cytosol]
   Genes: YT_bin_37_GM000990 or YT_bin_37_GM001370 or (YT_bin_37_GM000376 and YT_bin_37_GM000990) or (YT_bin_37_GM000377 and YT_bin_37_GM001370)

26. Quinate transport (periplasm) (QUIN2tpp)
   Quinate [periplasm] <=> Quinate [cytosol]

27. D-ribose transport via ABC system (periplasm) (RIBabcpp), EC 3.6.3.17
   ATP [cytosol] + H2O [cytosol] + D-Ribose [periplasm] => ADP [cytosol] + H+ [cytosol] + Phosphate [cytosol] + D-Ribose [cytosol]
   Genes: YT_bin_37_GM000068 or YT_bin_37_GM000186 or (YT_bin_37_GM000381 and YT_bin_37_GM000592) or (YT_bin_37_GM000976 and YT_bin_37_GM000977) or (YT_bin_37_GM000381 and YT_bin_37_GM000592 and YT_bin_37_GM000625)

28. L-threonine transport via ABC system (periplasm) (THRabcpp)
   ATP [cytosol] + H2O [cytosol] + L-Threonine [periplasm] => ADP [cytosol] + H+ [cytosol] + Phosphate [cytosol] + L-Threonine [cytosol]
   Genes: (YT_bin_37_GM000285 and YT_bin_37_GM000286) or (YT_bin_37_GM000285 and YT_bin_37_GM000286 and YT_bin_37_GM000434) or (YT_bin_37_GM000156 and YT_bin_37_GM000285 and YT_bin_37_GM000286 and YT_bin_37_GM000434)

29. L-valine transport via ABC system (periplasm) (VALabcpp)
   ATP [cytosol] + H2O [cytosol] + L-Valine [periplasm] => ADP [cytosol] + H+ [cytosol] + Phosphate [cytosol] + L-Valine [cytosol]
   Genes: YT_bin_37_GM000560 or (YT_bin_37_GM000156 and YT_bin_37_GM000217) or (YT_bin_37_GM000285 and YT_bin_37_GM000286) or (YT_bin_37_GM000285 and YT_bin_37_GM000286 and YT_bin_37_GM000434) or (YT_bin_37_GM000156 and YT_bin_37_GM000285 and YT_bin_37_GM000286 and YT_bin_37_GM000434) or (YT_bin_37_GM000285 and YT_bin_37_GM000542 and YT_bin_37_GM001541 and YT_bin_37_GM001542)

30. D-xylose transport via ABC system (periplasm) (XYLabcpp)
   ATP [cytosol] + H2O [cytosol] + D-Xylose [periplasm] => ADP [cytosol] + H+ [cytosol] + Phosphate [cytosol] + D-Xylose [cytosol]
   Genes: YT_bin_37_GM000350 and YT_bin_37_GM000351

31. Glycine betaine transport via ABC system (periplasm) (GLYBabcpp)
   ATP [cytosol] + Glycine betaine [periplasm] + H2O [cytosol] => ADP [cytosol] + Glycine betaine [cytosol] + H+ [cytosol] + Phosphate [cytosol]
   Genes: YT_bin_37_GM000490 or (YT_bin_37_GM000490 and YT_bin_37_GM000491) or (YT_bin_37_GM000873 and YT_bin_37_GM000874) or (YT_bin_37_GM000490 and YT_bin_37_GM000491 and YT_bin_37_GM000492)

32. Glycine betaine transport via proton antiport (periplasm) (GLYBt3pp)
   Glycine betaine [cytosol] + H+ [periplasm] => Glycine betaine [periplasm] + H+ [cytosol]

33. Glutathione export via ABC system (cytoplasm to periplasm) (GTHRDabc2pp)
   ATP [cytosol] + Reduced glutathione [cytosol] + H2O [cytosol] => ADP [cytosol] + Reduced glutathione [periplasm] + H+ [cytosol] + Phosphate [cytosol]

34. Reduced glutathione via ABC system (periplasm) (GTHRDabcpp)
   ATP [cytosol] + Reduced glutathione [periplasm] + H2O [cytosol] => ADP [cytosol] + Reduced glutathione [cytosol] + H+ [cytosol] + Phosphate [cytosol]
   Genes: YT_bin_37_GM000343

35. L-leucine transport via ABC system (periplasm) (LEUabcpp)
   ATP [cytosol] + H2O [cytosol] + L-Leucine [periplasm] => ADP [cytosol] + H+ [cytosol] + L-Leucine [cytosol] + Phosphate [cytosol]
   Genes: YT_bin_37_GM000560 or YT_bin_37_GM001541 or (YT_bin_37_GM000156 and YT_bin_37_GM000217) or (YT_bin_37_GM000285 and YT_bin_37_GM000286) or (YT_bin_37_GM000285 and YT_bin_37_GM000286 and YT_bin_37_GM000434) or (YT_bin_37_GM000156 and YT_bin_37_GM000285 and YT_bin_37_GM000286 and YT_bin_37_GM000434) or (YT_bin_37_GM000285 and YT_bin_37_GM000542 and YT_bin_37_GM001541 and YT_bin_37_GM001542)

36. L-leucine transport out via proton antiport (periplasm) (LEUt3pp)
   H+ [periplasm] + L-Leucine [cytosol] => H+ [cytosol] + L-Leucine [periplasm]